Phenylalanine, tyrosine and tryptophan biosynthesis in Vulcanisaeta moutnovskia (strain 768-28)
Subsystem of Path2Models BMID000000142001, a genome-scale metabolic model of Vulcanisaeta moutnovskia (strain 768-28). It holds 32 reactions and 37 genes.
The model assigns no subsystems; reactions are grouped by the KEGG pathway of their KEGG reaction, so a group may be only a fragment of its pathway. Arrows are two-way because the pipeline did not curate directions.

- H2O + D-erythrose 4-phosphate(2-) + phosphoenolpyruvate <=> 7-phospho-2-dehydro-3-deoxy-D-arabino-heptonate + phosphate in the intracellular. Phosphoenolpyruvate:D-erythrose-4-phosphate C-(1-carboxyvinyl)transferase (phosphate hydrolysing, 2-carboxy-2-oxoethyl-forming) (EC 2.5.1.54, 4.1.2.15), encoded by aroF [VMUT_1431] or MetaCyc_GHEG_1459_MONOMER. KEGG R01826.
- (-)-3-dehydroquinate + phosphate <=> 7-phospho-2-dehydro-3-deoxy-D-arabino-heptonate in the intracellular. 2-Dehydro-3-deoxy-D-arabino-heptonate 7-phosphate phosphate-lyase (cyclyzing) (EC 4.2.3.4, 4.6.1.3), encoded by VMUT_RS07370 [VMUT_1430] or MetaCyc_GHEG_1458_MONOMER. KEGG R03083.
- H2O + L-tryptophan zwitterion <=> indole + L-serine in the intracellular. L-serine hydro-lyase (adding indole; L-tryptophan-forming) (EC 4.2.1.122, 4.2.1.20), encoded by VMUT_RS03530 [VMUT_0682] or VMUT_RS07325 [VMUT_1421] or trpA [VMUT_1422] or MetaCyc_GHEG_1449_MONOMER. KEGG R00674.
- indole + D-glyceraldehyde 3-phosphate <=> (1S,2R)-1-C-(indol-3-yl)glycerol 3-phosphate(2-) in the intracellular. (1S,2R)-1-C-(indol-3-yl)glycerol 3-phosphate D-glyceraldehyde-3-phosphate-lyase (EC 4.1.2.8, 4.2.1.20), encoded by trpA [VMUT_1422] or MetaCyc_GHEG_1450_MONOMER. KEGG R02340.
- H2O + D-glyceraldehyde 3-phosphate + L-tryptophan zwitterion <=> L-serine + (1S,2R)-1-C-(indol-3-yl)glycerol 3-phosphate(2-) in the intracellular. L-serine hydro-lyase [adding 1-C-(indol-3-yl)glycerol 3-phosphate; L-tryptophan and glyceraldehyde-3-phosphate-forming] (EC 4.2.1.20), encoded by VMUT_RS03530 [VMUT_0682] or VMUT_RS07325 [VMUT_1421] or trpA [VMUT_1422]. KEGG R02722.
- H(+) + 1-(2-carboxylatophenylamino)-1-deoxy-D-ribulose 5-phosphate(3-) <=> CO(2) + H2O + (1S,2R)-1-C-(indol-3-yl)glycerol 3-phosphate(2-) in the intracellular. 1-(2-Carboxyphenylamino)-1-deoxy-D-ribulose-5-phosphate carboxy-lyase(cyclizing) (EC 4.1.1.48), encoded by VMUT_RS07335 [VMUT_1423] or MetaCyc_GHEG_1451_MONOMER. KEGG R03508.
- H(+) + prephenate <=> CO(2) + H2O + keto-phenylpyruvate in the intracellular. prephenate hydro-lyase (decarboxylating; phenylpyruvate-forming) (EC 1.3.1.12, 4.2.1.51, 4.2.1.91), encoded by VMUT_RS07830 [VMUT_1517] or MetaCyc_GHEG_1549_MONOMER. KEGG R01373.
- H(+) + L-arogenate(1-) <=> CO(2) + H2O + L-phenylalanine in the intracellular. L-arogenate hydro-lyase (decarboxylating; L-phenylalanine-forming) (EC 4.2.1.51, 4.2.1.91), encoded by VMUT_RS07830 [VMUT_1517]. KEGG R00691.
- prephenate + NAD(+) <=> NADH(2-) + CO(2) + 3-(4-hydroxyphenyl)pyruvate in the intracellular. Prephenate:NAD+ oxidoreductase(decarboxylating) (EC 1.3.1.12, 1.3.1.43, 1.3.1.52), encoded by VMUT_RS07380 [VMUT_1432]. KEGG R01728.
- 2-oxoglutarate + L-tyrosine zwitterion <=> 3-(4-hydroxyphenyl)pyruvate + L-glutamate in the intracellular. L-tyrosine:2-oxoglutarate aminotransferase (EC 2.6.1.1, 2.6.1.5, 2.6.1.57, 2.6.1.9), encoded by VMUT_RS00025 [VMUT_0004] or VMUT_RS04020 [VMUT_0778] or VMUT_RS07955 [VMUT_1541]. KEGG R00734.
- CO(2) + 3-(4-hydroxyphenyl)pyruvate + NADPH <=> NADP(+) + prephenate in the intracellular. Prephenate:NADP+ oxidoreductase(decarboxylating) (EC 1.3.1.13, 1.3.1.43), encoded by VMUT_RS07380 [VMUT_1432]. KEGG R01730.
- H(+) + NADPH + 3-Dehydroshikimate <=> NADP(+) + shikimate in the intracellular. Shikimate:NADP+ 3-oxidoreductase (EC 1.1.1.25, 1.1.1.282), encoded by aroE [VMUT_1429] or MetaCyc_GHEG_1457_MONOMER. KEGG R02413.
- H(+) + 3-phosphoshikimate + ADP <=> ATP + shikimate in the intracellular. ATP:shikimate 3-phosphotransferase (EC 2.7.1.71), encoded by VMUT_RS07355 [VMUT_1427] or MetaCyc_GHEG_1455_MONOMER. KEGG R02412.
- 3-Dehydroshikimate + pyrroloquinoline quinol(3-) <=> pyrroloquinoline quinone + shikimate in the intracellular. Shikimate:pyrroloquinoline-quinone 3-oxidoreductase (EC 1.1.5.8, 1.1.99.25), encoded by aroE [VMUT_1429]. KEGG R02415.
- H(+) + NADH(2-) + 3-Dehydroshikimate <=> shikimate + NAD(+) in the intracellular. shikimate:NAD+ 3-oxidoreductase (EC 1.1.1.-, 1.1.1.25, 1.1.1.282), encoded by aroE [VMUT_1429]. KEGG R06847.
- H2O + NAD(+) + L-phenylalanine <=> H(+) + NADH(2-) + NH4(+) + keto-phenylpyruvate in the intracellular. L-phenylalanine:NAD+ oxidoreductase (deaminating) (EC 1.4.1.20, 1.4.1.9), encoded by VMUT_RS00025 [VMUT_0004] or VMUT_RS04020 [VMUT_0778] or VMUT_RS07955 [VMUT_1541]. KEGG R00688.
- H2O + 2-amino-2,3,7-trideoxy-D-lyxo-hept-6-ulosonate + NAD(+) <=> H(+) + NADH(2-) + NH4(+) + (-)-3-dehydroquinate in the intracellular. R08569 (EC 1.4.1.-, 1.4.1.24), no gene assigned. KEGG R08569.
- H2O + 3-Dehydroshikimate <=> (-)-3-dehydroquinate in the intracellular. 3-Dehydroquinate hydro-lyase (EC 4.2.1.10), encoded by VMUT_RS07360 [VMUT_1428] or MetaCyc_GHEG_1456_MONOMER. KEGG R03084.
- H(+) + anthranilate + H2O + pyruvate <=> NH4(+) + chorismate(2-) in the intracellular. chorismate pyruvate-lyase (amino-accepting; anthranilate-forming) (EC 4.1.3.27), encoded by VMUT_RS07305 [VMUT_1417] or VMUT_RS07310 [VMUT_1418]. KEGG R00985.
- chorismate(2-) + phosphate <=> 5-O-(1-carboxylatovinyl)-3-phosphonatoshikimate in the intracellular. 5-O-(1-Carboxyvinyl)-3-phosphoshikimate phosphate-lyase (chorismate-forming) (EC 4.2.3.5), encoded by aroC [VMUT_1434] or MetaCyc_GHEG_1462_MONOMER. KEGG R01714.
- 3-phosphoshikimate + phosphoenolpyruvate <=> 5-O-(1-carboxylatovinyl)-3-phosphonatoshikimate + phosphate in the intracellular. Phosphoenolpyruvate:3-phosphoshikimate 5-O-(1-carboxyvinyl)-transferase (EC 2.5.1.19), encoded by aroA [VMUT_1425] or MetaCyc_GHEG_1453_MONOMER. KEGG R03460.
- H(+) + anthranilate + pyruvate + L-glutamate <=> chorismate(2-) + L-glutamine zwitterion in the intracellular. Chorismate pyruvate-lyase (amino-accepting) (EC 4.1.3.27), encoded by VMUT_RS07305 [VMUT_1417] or VMUT_RS07310 [VMUT_1418] or MetaCyc_GHEG_1446_MONOMER. KEGG R00986.
- chorismate(2-) <=> prephenate in the intracellular. Chorismate pyruvatemutase (EC 5.4.99.5), encoded by VMUT_RS07380 [VMUT_1432] or MetaCyc_GHEG_1460_MONOMER. KEGG R01715.
- H2O + dioxygen + L-phenylalanine <=> NH4(+) + keto-phenylpyruvate + hydrogen peroxide in the intracellular. L-Phenylalanine:oxygen oxidoreductase (deaminating) (EC 1.4.3.2), encoded by VMUT_RS00025 [VMUT_0004] or VMUT_RS04020 [VMUT_0778] or VMUT_RS07955 [VMUT_1541]. KEGG R00689.
- H(+) + H2O + dioxygen + L-tyrosine zwitterion <=> H(+) + NH4(+) + 3-(4-hydroxyphenyl)pyruvate + hydrogen peroxide in the intracellular. L-Tyrosine:oxygen oxidoreductase (deaminating) (EC 1.4.3.2), encoded by VMUT_RS00025 [VMUT_0004] or VMUT_RS04020 [VMUT_0778] or VMUT_RS07955 [VMUT_1541]. KEGG R00729.
- pyruvate + L-tyrosine zwitterion <=> 3-(4-hydroxyphenyl)pyruvate + L-alanine zwitterion in the intracellular. L-tyrosine:pyruvate aminotransferase (EC 2.6.1.58), encoded by VMUT_RS00025 [VMUT_0004] or VMUT_RS04020 [VMUT_0778] or VMUT_RS07955 [VMUT_1541]. KEGG R09254.
- pyruvate + L-phenylalanine <=> keto-phenylpyruvate + L-alanine zwitterion in the intracellular. L-phenylalanine:pyruvate aminotransferase (EC 2.6.1.58), encoded by VMUT_RS00025 [VMUT_0004] or VMUT_RS04020 [VMUT_0778] or VMUT_RS07955 [VMUT_1541]. KEGG R00692.
- 2-oxoglutarate + L-phenylalanine <=> keto-phenylpyruvate + L-glutamate in the intracellular. L-Phenylalanine:2-oxoglutarate aminotransferase (EC 2.6.1.1, 2.6.1.24, 2.6.1.42, 2.6.1.5, 2.6.1.57, 2.6.1.58, 2.6.1.60, 2.6.1.7, 2.6.1.9), encoded by VMUT_RS00025 [VMUT_0004] or VMUT_RS04020 [VMUT_0778] or VMUT_RS07955 [VMUT_1541] or MetaCyc_GHEG_1359_MONOMER. KEGG R00694.
- anthranilate + 5-phosphoribosyl diphosphate <=> diphosphate(3-) + N-(5-phosphonato-beta-D-ribosyl)anthranilate in the intracellular. N-(5-Phospho-D-ribosyl)anthranilate:pyrophosphate phosphoribosyl-transferase (EC 2.4.2.18), encoded by trpD [VMUT_1420] or MetaCyc_GHEG_1448_MONOMER. KEGG R01073.
- N-(5-phosphonato-beta-D-ribosyl)anthranilate <=> 1-(2-carboxylatophenylamino)-1-deoxy-D-ribulose 5-phosphate(3-) in the intracellular. N-(5-Phospho-beta-D-ribosyl)anthranilate ketol-isomerase (EC 5.3.1.24), encoded by VMUT_RS07315 [VMUT_1419] or MetaCyc_GHEG_1447_MONOMER. KEGG R03509.
- 2-amino-2,3,7-trideoxy-D-lyxo-hept-6-ulosonate + 2,3-dioxopropyl phosphate <=> 1-deoxy-D-threo-hexo-2,5-diulose 6-phosphate + L-aspartate 4-semialdehyde in the intracellular. R08568 (EC 2.2.1.10), encoded by MetaCyc_GHEG_1291_MONOMER. KEGG R08568.
- methylglyoxal + D-fructofuranose 1,6-bisphosphate(4-) <=> 1-deoxy-D-threo-hexo-2,5-diulose 6-phosphate + D-glyceraldehyde 3-phosphate in the intracellular. 2-oxopropanal:D-fructose 1,6-bisphosphate glycerone-phosphotransferase (EC 2.2.1.11), encoded by MetaCyc_GHEG_1291_MONOMER. KEGG R10049.